# Two-component system - Acinetobacter baumannii ATCC 17978
KEGG pathway acb02020
Organism: Acinetobacter baumannii ATCC 17978 (Prokaryotes > Bacteria > other Gammaproteobacteria > Acinetobacter)
The steps and any description are KEGG's general ones. This genome's genes are matched to them by orthology.
Class: Environmental Information Processing > Signal transduction

Interactions and regulation (reference wiring, genes placed by orthology)
- Orthophosphate is linked to A1S_3376 [phoR] (relation type not given).
- A1S_3376 [phoR] activates A1S_3375 [phoB] by phosphorylation.
- Potassium cation is linked to A1S_3230 [envZ] (relation type not given).
- A1S_3230 [envZ] activates A1S_3229 [ompR] by phosphorylation.
- A1S_0749 [rstB] activates A1S_0748 [rstA] by phosphorylation.
- A1S_1141 [csrA] induces expression of A1S_0574 [barA].
- A1S_0574 [barA] activates A1S_0236 [uvrY] by phosphorylation.
- Copper is linked to A1S_2938 [cusS] (relation type not given).
- A1S_2938 [cusS] activates A1S_2937 [cusR] by phosphorylation.
- A1S_2937 [cusR] induces expression of A1S_2934 [cusC], A1S_2931 [cusF], A1S_2933 [cusB] and A1S_2932 [cusA].
- A1S_2884 [baeS] activates A1S_2883 [baeR] by phosphorylation.
- L-Noradrenaline/L-Adrenaline activates A1S_2750 [qseC].
- A1S_2750 [qseC] activates A1S_2751 [qseB] by phosphorylation.
- Potassium cation activates A1S_2138 [kdpD].
- A1S_2138 [kdpD] activates A1S_2137 [kdpE] by phosphorylation.
- A1S_2137 [kdpE] induces expression of A1S_2142 [kdpA], A1S_2140 [kdpB] and A1S_2139 [kdpC].
- Nitrogen is linked to A1S_1977 [glnL] (relation type not given).
- A1S_1977 [glnL] activates A1S_1978 [glnG] by phosphorylation.
- A1S_1978 [glnG] induces expression of A1S_2352 [glnA].
- A1S_0235 [pilS] activates A1S_0682 [rpoN] by phosphorylation.
- A1S_0682 [rpoN] induces expression of A1S_3177 [pilA].
- L-Noradrenaline/L-Adrenaline is linked to A1S_2750 [qseC] (relation type not given).
- The complex of A1S_2812 [pilJ] + A1S_2813 [pilI] activates A1S_2815 [pilG] and A1S_2814 [pilH] by phosphorylation.
- A1S_0260 [algZ] activates A1S_0261 [algR] by phosphorylation.

Genes
- A1S_3376: two-component sensor [K07636; EC 2.7.13.3]
- A1S_3375: positive pho regulon response regulator [K07657]
- A1S_2677: Twin-arginine translocation pathway signal [K01113; EC 3.1.3.1]
- [EC:3.1.3.1]
- A1S_2448: putative phosphate transporter [K02040]
- A1S_3230: sensory histidine kinase (OmpR) [K07638; EC 2.7.13.3]
- A1S_3229: two-component response regulator [K07659]
- A1S_0749: BfmS [K07639; EC 2.7.13.3]
- A1S_0748: two-component regulatory activator (OmpR family) [K07661]
- A1S_2525: putative serine protease [K04771; EC 3.4.21.107]
- A1S_2884: two component signal transduction system kinase sensor component [K07642; EC 2.7.13.3]
- A1S_2883: transcriptional regulator protein (OmpR family) [K07664]
- A1S_2938: Heavy metal sensor kinase [K07644; EC 2.7.13.3]
- A1S_2937: Heavy metal response regulator [K07665]
- A1S_2934: heavy metal RND efflux outer membrane protein CzcC family [K07796]
- A1S_2931: hypothetical protein [K07810]
- A1S_2933: heavy metal RND efflux membrane fusion protein CzcB family protein [K07798]
- A1S_2932: Heavy metal efflux pump CzcA [K07787]
- A1S_2750: two-component sensor kinase transcription regulator protein [K07645; EC 2.7.13.3]
- A1S_2751: transcriptional regulator [K07666]
- A1S_2138: hypothetical protein [K07646; EC 2.7.13.3]
- A1S_2137: hypothetical protein [K07667]
- A1S_2141: potassium-transporting ATPase
- A1S_2142: hypothetical protein [K01546]
- A1S_2140: potassium-transporting ATPase [K01547; EC 7.2.2.6]
- A1S_2139: hypothetical protein [K01548]
- A1S_0001: DNA replication initiator protein [K02313]
- A1S_0980: ferric enterobactin receptor precursor [K19611]
- A1S_0140: NAD-linked malate dehydrogenase [K00027; EC 1.1.1.38]
- A1S_0260: alginate biosynthesis protein [K08082; EC 2.7.13.3]
- A1S_0261: alginate biosynthesis regulatory protein [K08083]
- A1S_0574: GacS-like sensor kinase protein [K07678; EC 2.7.13.3]
- A1S_0236: response regulator [K07689]
- A1S_1141: Carbon storage regulator [K03563]
- A1S_2218: CsuA/B [K27078]
- A1S_2213: CsuE [K27078]
- A1S_2216: CsuB [K27078]
- A1S_2091: putative exported protein [K27078]
- A1S_2088: hypothetical protein [K27078]
- A1S_2215: CsuC [K07346]
- A1S_2090: hypothetical protein [K07346]
- A1S_2214: CsuD [K07347]
- A1S_1508: Fimbrial biogenesis outer membrane usher protein [K07347]
- A1S_1474: uridylyltransferase [K00990; EC 2.7.7.59]
- A1S_1977: two-component regulatory system sensory kinase [K07708; EC 2.7.13.3]
- A1S_1978: response regulator protein [K07712]
- A1S_2352: glutamine synthetase [K01915; EC 6.3.1.2]
- A1S_1730: short-chain fatty acid transporter (scFAT family) [K02106]
- A1S_2842: putative acetyl-CoA acetyltransferase [K00626; EC 2.3.1.9]
- A1S_1729: putative acetyl-CoA acetyltransferase [K00626; EC 2.3.1.9]
- A1S_2062: putative acyl-CoA thiolase [K00626; EC 2.3.1.9]
- putative thiolase (A1S_2852): putative acyl-CoA thiolase [K00626; EC 2.3.1.9]
- A1S_0935: aerobic C4-dicarboxylate transport protein [K11103]
- A1S_2280: aerobic C4-dicarboxylate transport protein [K11103]
- A1S_2196: membrane-associated dicarboxylate transport protein [K11103]
- A1S_0235: sensor protein [K02668; EC 2.7.13.3]
- A1S_0682: RNA polymerase sigma-54 factor [K03092]
- A1S_3177: fimbrial protein [K02650]
- A1S_2812: Methyl-accepting chemotaxis protein [K02660]
- A1S_2813: twitching motility protein [K02659]
- A1S_2815: twitching motility protein [K02657]
- A1S_2814: twitching motility protein [K02658]
- A1S_1493: glutamate/aspartate transport protein [K10004; EC 7.4.2.1]
- A1S_1492: glutamate/aspartate transport protein [K10002]
- A1S_1491: glutamate/aspartate transport protein [K10003]
- A1S_1490: glutamate/aspartate transport protein [K10001]
- A1S_1466: glutaminase-asparaginase [K05597; EC 3.5.1.38]
- A1S_1182: cyclic AMP receptor protein [K10914]
- A1S_1479: hypothetical protein [K10914]
- A1S_0962: putative glutaminase [K01425; EC 3.5.1.2]
- A1S_1434: ubiquinol oxidase subunit I [K00425; EC 7.1.1.7]
- A1S_1924: cytochrome d terminal oxidase polypeptide subunit I [K00425; EC 7.1.1.7]
- A1S_1433: ubiquinol oxidase subunit II [K00426; EC 7.1.1.7]
- A1S_1925: cytochrome d terminal oxidase polypeptide subunit II [K00426; EC 7.1.1.7]
- A1S_0255: putative RND family drug transporter [K12340]
- A1S_0051: putative outer membrane protein [K01991]
- A1S_0050: putative protein tyrosine phosphatase [K25307; EC 3.1.3.48]
- A1S_2051: putative phosphotyrosine protein phosphatase [K25307; EC 3.1.3.48]
- A1S_0049: protein tyrosine kinase [K16692; EC 2.7.10.3]
- A1S_2489: UDP-N-acetyl glucosamine-2-epimerase [K01791; EC 5.1.3.14]
- A1S_2897: UDP-N-acetylglucosamine 2-epimerase [K01791; EC 5.1.3.14]
- A1S_0109: homoserine lactone synthase [K13061; EC 2.3.1.184]
